One subsystem of lane122s000527_megahit (franciscozorrilla/soil_auxo), a genome-scale metabolic model of an organism or community that the file does not name: 13 reactions and 13 genes.
The model file names no subsystems; reactions are grouped by the subsystem or pathway that their identifiers have in BiGG, VMH, KEGG or MetaCyc, so a group may be only a fragment of its pathway.

- Cys Gly + H2O -> L-Cysteine + Glycine in the cytosol. Alanyl aminopeptidase (cys-gly) (EC 3.4.11.1, 3.4.11.2, 3.4.11.23, 3.4.13.-, 3.4.13.18), encoded by k141_0_flag_0_multi_142_8596_len_8688_2 or k141_28_flag_0_multi_209_7749_len_142197_104 or k141_32_flag_0_multi_224_9662_len_79701_44.
- ATP + GTP + H2O + Sulfate -> Adenosine 5'-phosphosulfate + GDP + Phosphate + Diphosphate in the cytosol. Sulfate adenyltransferase (EC 2.7.7.4), encoded by k141_53_flag_1_multi_200_0000_len_127616_44 or (k141_47_flag_0_multi_169_7437_len_15966_12 and k141_53_flag_1_multi_200_0000_len_127616_44).
- Adenosine 5'-phosphosulfate + ATP -> ADP + H+ + 3'-Phosphoadenylyl sulfate in the cytosol. Adenylyl-sulfate kinase (EC 2.7.1.25), encoded by k141_20_flag_0_multi_221_9796_len_130334_33.
- 3'-Phosphoadenylyl sulfate + Reduced thioredoxin -> 2 H+ + Adenosine 3',5'-bisphosphate + Sulfite + Oxidized thioredoxin in the cytosol. Phosphoadenylyl-sulfate reductase (thioredoxin) (EC 1.8.4.8), encoded by k141_20_flag_0_multi_221_9796_len_130334_120 or k141_57_flag_1_multi_205_0000_len_25284_13.
- H2O + Adenosine 3',5'-bisphosphate -> AMP + Phosphate in the cytosol. 3',5'-bisphosphate nucleotidase (EC 3.1.3.7, 3.1.3.97), encoded by k141_30_flag_0_multi_214_9835_len_155476_74.
- 5 H+ + 3 NADPH + Sulfite -> 3 H2O + Hydrogen sulfide + 3 NADP+ in the cytosol. Sulfite reductase (NADPH2) (EC 1.8.1.2), no gene assigned.
- O-Acetyl-L-serine + Hydrogen sulfide -> Acetate + L-Cysteine + H+ in the cytosol. Cysteine synthase (EC 2.5.1.47, 2.5.1.65), encoded by k141_14_flag_1_multi_183_0000_len_38922_30.
- O-Acetyl-L-serine + Hydrogen sulfide -> Acetate + L-Cysteine + H+ in the cytosol. Cysteine synthase (EC 2.5.1.47, 2.5.1.65), encoded by k141_14_flag_1_multi_183_0000_len_38922_30.
- Glutaredoxin (reduced) + 3'-Phosphoadenylyl sulfate -> Glutaredoxin (oxidized) + 2 H+ + Adenosine 3',5'-bisphosphate + Sulfite in the cytosol. Phosphoadenylyl-sulfate reductase (glutaredoxin) (EC 1.8.4.8), encoded by k141_33_flag_1_multi_202_0000_len_348664_159 or k141_45_flag_1_multi_202_0000_len_102418_94.
- Acetyl-CoA + L-Serine <-> O-Acetyl-L-serine + CoA in the cytosol. Serine O-acetyltransferase (EC 2.3.1.30), encoded by k141_58_flag_1_multi_157_0000_len_462605_135.
- O-Acetyl-L-serine + Reduced thioredoxin + Thiosulfate -> Acetate + L-Cysteine + H+ + Sulfite + Oxidized thioredoxin in the cytosol. Cysteine synthase  Thiosulfate (EC 2.5.1.47, 2.5.1.49, 4.2.99.8), encoded by k141_14_flag_1_multi_183_0000_len_38922_30.
- O-Acetyl-L-serine + Thiosulfate -> Acetate + S-Sulfo-L-cysteine in the cytosol. O-acetyl-L-serine sulfhydrylase (EC 2.5.1.47), encoded by k141_14_flag_1_multi_183_0000_len_38922_30.
- 2 Reduced glutathione + S-Sulfo-L-cysteine -> L-Cysteine + Oxidized glutathione + H+ + Sulfite in the cytosol. S-sulfo-L-cysteine sulfite lyase, no gene assigned.

Genes: k141_20_flag_0_multi_221_9796_len_130334_33, k141_14_flag_1_multi_183_0000_len_38922_30, k141_0_flag_0_multi_142_8596_len_8688_2, k141_28_flag_0_multi_209_7749_len_142197_104, k141_32_flag_0_multi_224_9662_len_79701_44, k141_30_flag_0_multi_214_9835_len_155476_74, k141_20_flag_0_multi_221_9796_len_130334_120, k141_57_flag_1_multi_205_0000_len_25284_13, k141_33_flag_1_multi_202_0000_len_348664_159, k141_45_flag_1_multi_202_0000_len_102418_94, k141_53_flag_1_multi_200_0000_len_127616_44, k141_47_flag_0_multi_169_7437_len_15966_12, k141_58_flag_1_multi_157_0000_len_462605_135

Subsystem: Cysteine Metabolism